Pseudomonas_aeruginosa_T63266_SEED_model (liaochen1988/Source_code_for_Pseudomonas_Metabolomics_Paper): Aminobenzoate degradation
Organism: Pseudomonas aeruginosa
7 reactions and 8 genes.
The model file names no subsystems; reactions are grouped by the subsystem or pathway that their identifiers have in BiGG, VMH, KEGG or MetaCyc, so a group may be only a fragment of its pathway.

1. 4 aminobenzoate NADH oxygen oxidoreductase 1 hydroxylating decarboxylating, EC 1.14.13.27
   NADH + O2 + 2 H+ + ABEE ⇌ H2O + NAD + CO2 + p-Aminophenol  (cytosol_0)
   Genes: fig|287.6635.peg.893 or fig|287.6635.peg.2936

2. 4 aminobenzoate NADPH oxygen oxidoreductase 1 hydroxylating decarboxylating, EC 1.14.13.27
   NADPH + O2 + 2 H+ + ABEE ⇌ H2O + NADP + CO2 + p-Aminophenol  (cytosol_0)
   Genes: fig|287.6635.peg.2936 or fig|287.6635.peg.893

3. Acylamide aminohydrolase, EC 3.5.1.4
   H2O + Benzamide → NH3 + Benzoate  (cytosol_0)
   Genes: fig|287.6635.peg.1409 or fig|287.6635.peg.1629 or fig|287.6635.peg.1197

4. rxn03721, EC 3.1.8.1
   H2O + DNTP ⇌ H+ + PNP + DETP  (cytosol_0)
   Genes: fig|287.6635.peg.3952

5. rxn03837, EC 3.1.8.1
   H2O + Paraoxon ⇌ H+ + PNP + Diethylphosphoric acid  (cytosol_0)
   Genes: fig|287.6635.peg.3952

6. 4-Nitrophenyl phosphate phosphohydrolase, EC 3.1.3.1, 3.1.3.2, 3.1.3.41
   H2O + 4-Nitrophenyl phosphate → Phosphate + PNP  (cytosol_0)
   Genes: fig|287.6635.peg.1707

7. 4 hydroxybenzoate carboxy lyase phenol forming, EC 4.1.1.61
   H+ + 4-Hydroxybenzoate ⇌ CO2 + Phenol  (cytosol_0)
   Genes: fig|287.6635.peg.5482

Genes: fig|287.6635.peg.893, fig|287.6635.peg.2936, fig|287.6635.peg.1409, fig|287.6635.peg.1629, fig|287.6635.peg.1197, fig|287.6635.peg.3952, fig|287.6635.peg.1707, fig|287.6635.peg.5482